One subsystem of Pseudomonas_aeruginosa_W70332_SEED_model (liaochen1988/Source_code_for_Pseudomonas_Metabolomics_Paper), a genome-scale metabolic model of Pseudomonas aeruginosa: 4 reactions and 18 genes.
The model file names no subsystems; reactions are grouped by the subsystem or pathway that their identifiers have in BiGG, VMH, KEGG or MetaCyc, so a group may be only a fragment of its pathway.

reaction | equation | compartment | EC | gene rule | PMID
ATP:glycerol 3-phosphotransferase | ATP + Glycerol <-> ADP + H+ + Glycerol-3-phosphate | cytosol_0 | 2.7.1.30 | fig|287.6630.peg.2038 or fig|287.6630.peg.1443 or fig|287.6630.peg.1440 | -
Glycerol:NAD+ oxidoreductase | NAD + Glycerol <-> NADH + H+ + D-Glyceraldehyde | cytosol_0 | 1.1.1.-, 1.1.1.1, 1.1.1.21 | fig|287.6630.peg.3468 or fig|287.6630.peg.5945 or fig|287.6630.peg.3082 or fig|287.6630.peg.6193 or fig|287.6630.peg.4371 or fig|287.6630.peg.3341 or fig|287.6630.peg.3083 | -
D-Glyceraldehyde:NAD+ oxidoreductase | H2O + NAD + D-Glyceraldehyde -> NADH + 2 H+ + Glycerate | cytosol_0 | 1.2.1.3 | fig|287.6630.peg.3475 or fig|287.6630.peg.400 or fig|287.6630.peg.804 or fig|287.6630.peg.6074 or fig|287.6630.peg.3335 or fig|287.6630.peg.978 or fig|287.6630.peg.235 | -
propane-1,3-diol:NAD+ 1-oxidoreductase | NAD + 1,3-Propanediol <-> NADH + H+ + 3-Hydroxypropanal | cytosol_0 | 1.1.1.202 | fig|287.6630.peg.3163 or fig|287.6630.peg.3163 | -

Subsystem: Glycerolipid metabolism